AGORA2 Staphylococcus aureus M1394: Valine, leucine, and isoleucine metabolism
Organism: Staphylococcus aureus M1394
33 reactions and 26 genes.

- 2-methylbutanoyl-CoA(4-) + dihydrolipoamide <=> S-(2-Methylbutanoyl)-dihydrolipoamide + Coenzyme A in the cytosol. (S)-2-methylbutanoyl-CoA:enzyme N6-(dihydrolipoyl)lysine S-(2-methylbutanoyl)transferase (EC 2.3.1.168), encoded by U93_RS15440. MetaNetX MNXR80058.
- dihydrolipoamide + Isovaleryl-CoA <=> S-(2-Methylbutanoyl)-dihydrolipoamide + Coenzyme A in the cytosol. 3-methylbutanoyl-CoA:enzyme N6-(dihydrolipoyl)lysine (EC 2.3.1.168), encoded by U93_RS15440. MetaNetX MNXR80105.
- 2-Methyl-1-hydroxybutyl-TPP + lipoamide <=> S-(2-Methylbutanoyl)-dihydrolipoamide + Thiamine diphosphate in the cytosol. LPAMMBT2 (EC 1.2.4.4), encoded by U93_RS15450 and U93_RS15445. MetaNetX MNXR80309.
- 3-methyl-2-oxobutanoate + proton + Thiamine diphosphate => 2-Methyl-1-hydroxypropyl-TPP + Carbon dioxide in the cytosol. Branched-chain alpha-keto acid dehydrogenase, E1 component, beta subunit (EC 1.2.4.4), encoded by U93_RS15450 and U93_RS15445. MetaNetX MNXR75110.
- 2-Methyl-1-hydroxypropyl-TPP + lipoamide <=> S-(2-Methylpropanoyl)-dihydrolipoamide + Thiamine diphosphate in the cytosol. LPAMMPT (EC 1.2.4.4), encoded by U93_RS15450 and U93_RS15445. MetaNetX MNXR80306.
- dihydrolipoamide + isobutyryl-CoA(4-) <=> S-(2-Methylpropanoyl)-dihydrolipoamide + Coenzyme A in the cytosol. 2-methylpropanoyl-coa[c]:enzyme N6-(dihydrolipoyl)lysine (EC 2.3.1.168), encoded by U93_RS15440. MetaNetX MNXR79575.
- 3-methyl-2-oxopentanoate + proton + Thiamine diphosphate => 2-Methyl-1-hydroxybutyl-TPP + Carbon dioxide in the cytosol. 3 methyl 2 oxopentanoate decarboxylase (EC 1.2.4.4), encoded by U93_RS15450 and U93_RS15445. MetaNetX MNXR80308.
- 4-methyl-2-oxopentanoate + proton + Thiamine diphosphate => 3-Methyl-1-hydroxybutyl-TPP + Carbon dioxide in the cytosol. 4-methyl-2-oxopentanoate decarboxylase (EC 1.2.4.4), encoded by U93_RS15450 and U93_RS15445. MetaNetX MNXR75112.
- 3-Methyl-1-hydroxybutyl-TPP + lipoamide <=> S-(3-Methylbutanoyl)-dihydrolipoamide + Thiamine diphosphate in the cytosol. LPAMMBT (EC 1.2.4.4), encoded by U93_RS15445 and U93_RS15450. MetaNetX MNXR80307.
- 2-Oxobutanoate + Hydroxy ethyl Thiamin diphosphate <=> (S)-2-Aceto-2-hydroxybutanoate + Thiamine diphosphate in the cytosol. (S)-2-Aceto-2-hydroxybutanoate pyruvate-lyase (carboxylating) (EC 2.2.1.6), encoded by 1158492.3.198_6.peg or 1158492.3.199_7.peg. MetaNetX MNXR79679.
- (S)-2-Aceto-2-hydroxybutanoate <=> (R)-3-Hydroxy-3-methyl-2-oxopentanoate in the cytosol. (S)-2-Aceto-2-hydroxybutanoate isomerase (EC 1.1.1.86, 5.4.99.3), encoded by U93_RS04950. MetaNetX MNXR76597.
- (R)-2,3-Dihydroxy-3-methylpentanoate + Nicotinamide adenine dinucleotide phosphate <=> (R)-3-Hydroxy-3-methyl-2-oxopentanoate + proton + Nicotinamide adenine dinucleotide phosphate - reduced in the cytosol. (R)-2,3-Dihydroxy-3-methylpentanoate:NADP+ oxidoreductase (EC 1.1.1.86), encoded by U93_RS04950. MetaNetX MNXR83171.
- (S)-2-Aceto-2-hydroxybutanoate + proton + Nicotinamide adenine dinucleotide phosphate - reduced <=> (R)-2,3-Dihydroxy-3-methylpentanoate + Nicotinamide adenine dinucleotide phosphate in the cytosol. ketol-acid reductoisomerase (2-Acetolactate) (EC 1.1.1.86), encoded by 1158492.3.200.peg.
- (R)-2,3-Dihydroxy-3-methylpentanoate => 3-methyl-2-oxopentanoate + Water in the cytosol. Dihydroxy-acid dehydratase (2,3-dihydroxy-3-methylpentanoate) (EC 4.2.1.9), encoded by 1158492.3.197.peg. MetaNetX MNXR79704.
- 2-Oxoglutarate + L-isoleucine <=> 3-methyl-2-oxopentanoate + L-glutamate in the cytosol. Isoleucine Transaminase (EC 2.6.1.42), encoded by 1158492.3.1371_18.peg. Rhea 24804; KEGG R02199; MetaNetX MNXR96228.
- 2-Oxoglutarate + L-leucine <=> 4-methyl-2-oxopentanoate + L-glutamate in the cytosol. Leucine Transaminase (EC 2.6.1.42, 2.6.1.6, 2.6.1.67), encoded by 1158492.3.1371_18.peg. Rhea 18324; KEGG R01090; MetaNetX MNXR96229.
- 2-Oxoglutarate + L-valine <=> 3-methyl-2-oxobutanoate + L-glutamate in the cytosol. Valine Transaminase (EC 2.6.1.42, 2.6.1.6), encoded by 1158492.3.1371_18.peg. KEGG R01214; MetaNetX MNXR96230.
- 3-Carboxy-3-hydroxy-4-methylpentanoate + Coenzyme A + proton <=> 3-methyl-2-oxobutanoate + Acetyl-CoA + Water in the cytosol. 3-methyl-2-oxobutanoate synthase (EC 2.3.3.13, 4.1.3.12), encoded by 1158492.3.201.peg. MetaNetX MNXR3135.
- proton + Pyruvate + Thiamine diphosphate => Carbon dioxide + Hydroxy ethyl Thiamin diphosphate in the cytosol. pyruvatethiamin diphosphate acetaldehydetransferase (EC 2.2.1.6), encoded by U93_RS09080 or (U93_RS04945 and U93_RS04940) or U93_RS05730 or (U93_RS13370 and U93_RS13365). MetaNetX MNXR73600.
- (S)-2-Acetolactate + Thiamine diphosphate <=> Hydroxy ethyl Thiamin diphosphate + Pyruvate in the cytosol. 2-Acetolactate pyruvate-lyase (carboxylating) (EC 2.2.1.6), encoded by 1158492.3.198_6.peg or 1158492.3.199_7.peg. MetaNetX MNXR70454.
- S-Acetyldihydrolipoamide + Thiamine diphosphate => Hydroxy ethyl Thiamin diphosphate + lipoamide in the cytosol. Lipoamide synthase (EC 1.2.4.1), encoded by U93_RS13370 and U93_RS13365. MetaNetX MNXR79609.
- 2 2-methylbutanoyl-CoA(4-) + O2 => 2 2-methylcrotonoyl-CoA(4-) + 2 Water in the cytosol. (S)-2-methylbutanoyl-CoA:oxygen 2,3-oxidoreductase (EC 1.3.8.1), encoded by U93_RS06095 or U93_RS09015. MetaNetX MNXR79601.
- (R)-2,3-Dihydroxy-3-methylbutanoate => 3-methyl-2-oxobutanoate + Water in the cytosol. dihydroxy-acid dehydratase (2,3-dihydroxy-3-methylbutanoate) (EC 4.2.1.9), encoded by 1158492.3.197.peg. MetaNetX MNXR68691.
- 3-hydroxy-2-methylpropanoate + Nicotinamide adenine dinucleotide => 2-methyl-3-oxopropanoate + proton + Nicotinamide adenine dinucleotide - reduced in the cytosol. 3 hydroxyisobutyrate dehydrogenase (EC 1.1.1.31), encoded by U93_RS06400 or U93_RS09295. MetaNetX MNXR2960.
- D-erythro-3-Methylmalate + Nicotinamide adenine dinucleotide => 2-Oxobutanoate + Carbon dioxide + Nicotinamide adenine dinucleotide - reduced in the cytosol. (2R,3S)-3-methylmalate:NAD+ oxidoreductase, encoded by 1158492.3.202.peg.
- 3-Carboxy-2-hydroxy-4-methylpentanoate + Nicotinamide adenine dinucleotide <=> 3-Carboxy-4-methyl-2-oxopentanoate + proton + Nicotinamide adenine dinucleotide - reduced in the cytosol. 3-isopropylmalate dehydrogenase (EC 1.1.1.85), encoded by 1158492.3.202.peg. MetaNetX MNXR3132.
- 3-Carboxy-4-methyl-2-oxopentanoate + proton => 4-methyl-2-oxopentanoate + Carbon dioxide in the cytosol. 2-Oxo-4-methyl-3-carboxypentanoate decarboxylation (EC 1.1.1.85), no gene assigned. MetaNetX MNXR3962.
- 3-Carboxy-2-hydroxy-4-methylpentanoate <=> 2-Isopropylmaleate + Water in the cytosol. 3-isopropylmalate dehydratase (EC 4.2.1.33), encoded by 1158492.3.203_15.peg or 1158492.3.204_16.peg. MetaNetX MNXR3134.
- 2-Isopropylmaleate + Water <=> 3-Carboxy-3-hydroxy-4-methylpentanoate in the cytosol. 2-isopropylmalate hydratase (EC 4.2.1.33), encoded by 1158492.3.203_15.peg or 1158492.3.204_16.peg. MetaNetX MNXR3133.
- (R)-2,3-Dihydroxy-3-methylbutanoate + Nicotinamide adenine dinucleotide phosphate <=> (S)-2-Acetolactate + proton + Nicotinamide adenine dinucleotide phosphate - reduced in the cytosol. ketol-acid reductoisomerase (2,3-dihydroxy-3-methylbutanoate) (EC 1.1.1.86), encoded by 1158492.3.200.peg. MetaNetX MNXR69294.
- (S)-2-Acetolactate <=> 2-Oxo-3-hydroxyisovalerate in the cytosol. (S)-2-Acetolactate isomerase (EC 5.4.99.3, 1.1.1.86), encoded by 1158492.3.200.peg. MetaNetX MNXR74397.
- (R)-2,3-Dihydroxy-3-methylbutanoate + Nicotinamide adenine dinucleotide phosphate <=> 2-Oxo-3-hydroxyisovalerate + proton + Nicotinamide adenine dinucleotide phosphate - reduced in the cytosol. ketol-acid reductoisomerase (2,3-dihydroxy-3-methylbutanoate) (EC 1.1.1.86), encoded by 1158492.3.200.peg. MetaNetX MNXR74267.
- 2-methylacetoacetyl-CoA(4-) + Coenzyme A => Acetyl-CoA + Propanoyl-CoA in the cytosol. 2-Methylacetyl-CoA thiolase (EC 2.3.1.16), encoded by U93_RS09290 or U93_RS10950 or U93_RS09890. MetaNetX MNXR342.